Scerevisiae_iND750 (cnapy-org/metabolic-pathway-maps): Alanine and Aspartate Metabolism
Organism: an organism or community that the file does not name
9 reactions.
The model file names no subsystems; reactions are grouped by the subsystem or pathway that their identifiers have in BiGG, VMH, KEGG or MetaCyc, so a group may be only a fragment of its pathway.

1. aspartate transaminase (ASPTAm), EC 2.6.1.1
   2-Oxoglutarate + L-Aspartate ⇌ L-Glutamate + Oxaloacetate  (mitochondria)

2. aspartate transaminase, peroxisomal (ASPTAp), EC 2.6.1.1
   2-Oxoglutarate + L-Aspartate ⇌ L-Glutamate + Oxaloacetate  (peroxisome)

3. aspartate-semialdehyde dehydrogenase, irreversible (ASADi)
   4-Phospho-L-aspartate + H+ + Nicotinamide adenine dinucleotide phosphate - reduced → L-Aspartate 4-semialdehyde + Nicotinamide adenine dinucleotide phosphate + Phosphate  (cytosol)

4. L-alanine transaminase (ALATA_L), EC 2.6.1.2
   2-Oxoglutarate + L-Alanine ⇌ L-Glutamate + Pyruvate  (cytosol)

5. aspartate transaminase (ASPTA), EC 2.6.1.1
   2-Oxoglutarate + L-Aspartate ⇌ L-Glutamate + Oxaloacetate  (cytosol)

6. carnitine O-acetyltransferase, reverse direction, mitochondrial (CSNATirm), EC 2.3.1.7
   Acetyl-CoA + L-Carnitine → O-Acetylcarnitine + Coenzyme A  (mitochondria)

7. L-asparaginase (ASNN), EC 3.5.1.1, 3.5.1.38, 3.5.5.4
   L-Asparagine + H2O → L-Aspartate + Ammonium  (cytosol)

8. argininosuccinate synthase, reversible (ARGSSr)
   L-Aspartate + ATP + L-Citrulline ⇌ AMP + N(omega)-(L-Arginino)succinate + H+ + Diphosphate  (cytosol)

9. asparagine synthase (glutamine-hydrolysing) (ASNS1), EC 6.3.5.4
   L-Aspartate + ATP + L-Glutamine + H2O → AMP + L-Asparagine + L-Glutamate + H+ + Diphosphate  (cytosol)